Cholesterol metabolism in Homo sapiens
Subsystem of blankName (saracardoso/Metabolic_Models), a genome-scale metabolic model of Homo sapiens. It holds 57 reactions and 31 genes.

- acetoacetyl-CoA + acetyl-CoA + H2O => CoA + H+ + HMG-CoA in the cytosol. MAR01437 (EC 2.3.3.10), encoded by HMGCS1. PMID 7913309, 11087424, 11108725, 1358203, 7893153. Closed in the default model.
- (R)-5-diphosphomevalonate + ATP => ADP + CO2 + isopentenyl-pPP + Pi in the cytosol. MAR01451 (EC 4.1.1.33), encoded by MVD. PMID 8626466, 11108725, 12121718, 12520181, 12736493, 12913254, 14972328, 15467276, 17180682, 8626466, 9375384.
- dimethylallyl-PP + isopentenyl-pPP => geranyl-PP + PPi in the cytosol. MAR01457 (EC 2.5.1.1, 2.5.1.10, 2.5.1.29), encoded by GGPS1 or FDPS. PMID 10026212, 9741684, 16684881, 11108725, 12121718, 17180682, 7295734, 8119922, 8188698.
- geranyl-PP + isopentenyl-pPP => farnesyl-PP + PPi in the cytosol. MAR01460 (EC 2.5.1.1, 2.5.1.10, 2.5.1.29), encoded by GGPS1 or FDPS. PMID 10026212, 9741684, 16684881, 11108725, 12121718, 17180682, 7295734, 8119922, 8188698.
- H+ + NADH + O2 + provitamin D3 => 27alpha-hydroxy-7-dehydrocholesterol + H2O + NAD+ in the cytosol. MAR01531 (EC 1.14.13.15), encoded by CYP27A1. PMID 11254748, 12581873. Closed in the default model.
- H+ + NADPH + zymosterol => cholestenol + NADP+ in the cytosol. MAR01570 (EC 1.3.1.72), encoded by DHCR24. PMID 12162789, 9291139, 9638657.
- HMG-CoA => acetoacetate + acetyl-CoA in the mitochondria. MAR01577 (EC 4.1.3.4), encoded by HMGCL or HMGCLL1. PMID 8440722, 164460, 8440722. Closed in the default model.
- acetoacetate + ATP + CoA => acetoacetyl-CoA + AMP + PPi in the mitochondria. MAR01576 (EC 6.2.1.16), encoded by AACS. PMID 4073493.
- acetoacetyl-CoA + CoA <=> 2 acetyl-CoA in the peroxisome. MAR03105 (EC 2.3.1.9), encoded by ACAT2. PMID 10064897, 10806397, 1121274, 11330060, 15733928, 1679347, 16927236, 17236799, 1735445, 1979337, 3194209, 6131897, 6378901, 7911016, 8241273.
- 2 H+ + HMG-CoA + 2 NADPH => (R)-mevalonate + CoA + 2 NADP+ in the peroxisome. MAR04630 (EC 1.1.1.34), encoded by HMGCR. PMID 10698924, 11108725, 12454262, 3745272, 3883347. Closed in the default model.
- (R)-mevalonate + ATP => ADP + H+ + (R)-5-phosphomevalonate in the peroxisome. Mevalonate Kinase (ATP) (EC 2.7.1.36), encoded by MVK. PMID 11111079.
- ATP + (R)-5-phosphomevalonate => ADP + (R)-5-diphosphomevalonate in the peroxisome. Phosphomevalonate Kinase (EC 2.7.4.2), encoded by PMVK. PMID 11111079.
- ATP + (R)-5-diphosphomevalonate => ADP + CO2 + isopentenyl-pPP + Pi in the peroxisome. Diphosphomevalonate Decarboxylase (EC 4.1.1.33), encoded by MVD. PMID 8188698.
- isopentenyl-pPP + dimethylallyl-PP => PPi + geranyl-PP in the peroxisome. Dimethylallyltranstransferase (EC 2.5.1.1), encoded by FDPS. PMID 8188698.
- isopentenyl-pPP + geranyl-PP => PPi + farnesyl-PP in the peroxisome. Geranyltranstransferase (EC 2.5.1.10), encoded by FDPS. PMID 8188698.
- isopentenyl-pPP <=> dimethylallyl-PP in the peroxisome. Isopentenyl-Diphosphate D-Isomerase (EC 5.3.3.2), encoded by IDI1 or IDI2. PMID 11111079.
- HMG-CoA => acetyl-CoA + acetoacetate in the peroxisome. Hydroxymethylglutaryl Coenzyme A Lyase (EC 4.1.3.4), encoded by HMGCL. PMID 11111079. Closed in the default model.
- 2 H+ + lanosterol + 3 NADPH + 3 O2 => 4,4-dimethyl-5alpha-cholesta-8,14,24-trien-3beta-ol + formate + 4 H2O + 3 NADP+ in the cytosol. Cytochrome P450 Lanosterol 14-Alpha-Demethylase (NADP) (EC 1.14.14.1), encoded by CYP4F8. PMID 10405341.
- cholesterol + H+ + NADPH + O2 => H2O + NADP+ + 20-hydroxycholesterol in the mitochondria. Cholesterol Monooxygenase, no gene assigned. PMID 1525048. Closed in the default model.
- H+ + NADPH + 2 farnesyl-PP => NADP+ + 2 PPi + squalene in the endoplasmic reticulum. Squalene Synthase (EC 2.5.1.21), encoded by FDFT1. PMID 1318747.
- H+ + NADPH + O2 + squalene => H2O + NADP+ + squalene 2,3-oxide in the endoplasmic reticulum. Squalene Epoxidase, Endoplasmic Reticular (NADP) (EC 1.14.99.7), encoded by SQLE. PMID 1964954. Closed in the default model.
- squalene 2,3-oxide => lanosterol in the endoplasmic reticulum. Lanosterol Synthase (EC 5.4.99.7), encoded by LSS. PMID 17925399, 17925400, 18830876, 18830877. Closed in the default model.
- 2 H+ + 3 NADPH + 3 O2 + lanosterol => formate + 4 H2O + 3 NADP+ + 4,4-dimethyl-5alpha-cholesta-8,14,24-trien-3beta-ol in the endoplasmic reticulum. Lanosterol, NADPH:Oxygen Oxidoreductase (14-Methyl Cleaving) (EC 1.14.13.70), encoded by CYP51A1. PMID 11969204, 7946524. Closed in the default model.
- H+ + NADPH + 4,4-dimethyl-5alpha-cholesta-8,14,24-trien-3beta-ol => NADP+ + 14-demethyllanosterol in the endoplasmic reticulum. C-14 Sterol Reductase (EC 1.3.1.70), encoded by TM7SF2. PMID 16784888. Closed in the default model.
- 3 H+ + 3 NADPH + 3 O2 + 14-demethyllanosterol => 4 H2O + 3 NADP+ + 4alpha-carboxy-4beta-methyl-5alpha-cholesta-8,24-dien-3beta-ol in the endoplasmic reticulum. C-4 Sterol Methyl Oxidase (4, 4-Dimethylzymosterol) (EC 4.2.1.17), encoded by MSMO1. Closed in the default model.
- NADP+ + 4alpha-carboxy-4beta-methyl-5alpha-cholesta-8,24-dien-3beta-ol => CO2 + H+ + NADPH + 3-keto-4-methylzymosterol in the endoplasmic reticulum. C-3 Sterol Dehydrogenase (4-Methylzymosterol), encoded by NSDHL. PMID 10710235, 14506130. Closed in the default model.
- NADP+ + O2 + 3-keto-4-methylzymosterol => CO2 + H+ + NADPH + Zymosterol Intermediate 2 in the endoplasmic reticulum. C-4 Methyl Sterol Oxidase, encoded by NSDHL. Closed in the default model.
- H+ + NADPH + Zymosterol Intermediate 2 => NADP+ + zymosterol in the endoplasmic reticulum. C-3 Sterol Keto Reductase (Zymosterol) (EC 4.2.1.17), encoded by HSD17B4. PMID 12829805. Closed in the default model.
- zymosterol => 5alpha-cholesta-7,24-dien-3beta-ol in the endoplasmic reticulum. 3-Beta-Hydroxysteroid-Delta (8), Delta (7)-Isomerase (EC 5.3.3.5), encoded by EBP. PMID 10391219.
- H+ + NADPH + O2 + 5alpha-cholesta-7,24-dien-3beta-ol => 2 H2O + NADP+ + 7-dehydrodesmosterol in the endoplasmic reticulum. Lathosterol Oxidase (EC 1.3.3.2), encoded by SC5D. PMID 10344195. Closed in the default model.
- H+ + NADPH + 7-dehydrodesmosterol => NADP+ + desmosterol in the endoplasmic reticulum. 7-Dehydrocholesterol Reductase (EC 1.3.1.21), encoded by DHCR7. PMID 9465114. Closed in the default model.
- FADH2 + desmosterol => cholesterol + FAD in the endoplasmic reticulum. 24-Dehydrocholesterol Reductase [Precursor] (EC 2.3.1.42), encoded by DHCR24. PMID 17984220, 19520779, 19520780. Closed in the default model.
- H+ + NADPH + desmosterol => cholesterol + NADP+ in the endoplasmic reticulum. Desmosterol Reductase, encoded by DHCR24. PMID 17015489, 18216769, 6833883, 11229876. Closed in the default model.
- NADP+ + lathosterol <=> H+ + NADPH + 5alpha-cholesta-7,24-dien-3beta-ol in the endoplasmic reticulum. Lanosterol D24-Reductase (EC 1.3.1.72), encoded by DHCR24. PMID 7946524.
- H+ + NADPH + zymosterol <=> NADP+ + cholestenol in the endoplasmic reticulum. Delta24-Sterol Reductase (EC 1.3.1.72), encoded by DHCR24. PMID 12162789, 9291139, 9638657.
- cholestenol => lathosterol in the endoplasmic reticulum. 3-Beta-Hydroxysteroid-Delta (8), Delta (7)-Isomerase (EC 5.3.3.5), encoded by EBP. PMID 10391219.
- H+ + NADPH + O2 + lathosterol => 2 H2O + NADP+ + provitamin D3 in the endoplasmic reticulum. Lathosterol Oxidase (EC 1.3.3.2), encoded by SC5D or CYP7A1. PMID 10344195. Closed in the default model.
- H+ + NADPH + provitamin D3 => cholesterol + NADP+ in the endoplasmic reticulum. 7-Dehydrocholesterol Reductase (EC 1.3.1.21), encoded by DHCR7. PMID 15670717. Closed in the default model.
- lathosterol <=> cholestenol in the endoplasmic reticulum. 5Alpha-Cholest-7-En-3Beta-Ol Delta7-Delta8-Isomerase (EC 5.3.3.5), encoded by EBP. PMID 12133002, 4475632, 5810070.
- NAD+ + O2 + 3-keto-4-methylzymosterol => CO2 + H+ + NADH + Zymosterol Intermediate 2 in the endoplasmic reticulum. C-4 Methyl Sterol Oxidase, encoded by MSMO1 or NSDHL. Closed in the default model.
- 3 H+ + NADP+ + 3-keto-4-methylzymosterol => NADPH + 4alpha-methylzymosterol in the endoplasmic reticulum. Hydroxysteroid (17-Beta) Dehydrogenase 7 (EC 1.1.1.270), encoded by HSD17B7. PMID 10544267, 12732193, 12829805. Closed in the default model.
- 2 H2O + 4alpha-methylzymosterol => CO2 + 6 H+ + zymosterol in the endoplasmic reticulum. Biosynthesis of Steroids Enzyme Catalyzed, no gene assigned. PMID 11108725. Closed in the default model.
- NAD+ + 4alpha-carboxy-4beta-methyl-5alpha-cholesta-8,24-dien-3beta-ol => CO2 + H+ + NADH + 3-keto-4-methylzymosterol in the endoplasmic reticulum. C-3 Sterol Dehydrogenase (4-Methylzymosterol), encoded by NSDHL. PMID 12829805. Closed in the default model.
- NADP+ + 14-demethyllanosterol => H+ + NADPH + 4,4-dimethyl-5alpha-cholesta-8,14,24-trien-3beta-ol in the endoplasmic reticulum. 4, 4-Dimethyl-5A-Cholesta-8, 24-Dien-3B-Ol:NADP+ D14-Oxidoreductase (EC 1.3.1.70), encoded by TM7SF2. PMID 11969204, 7946524. Closed in the default model.
- H+ + NADPH + 2 O2 + 14-demethyllanosterol => 2 H2O + NADP+ + 4alpha-carboxy-4beta-methyl-5alpha-cholesta-8,24-dien-3beta-ol in the endoplasmic reticulum. Methylsterol Monooxygenase (EC 1.14.13.72), no gene assigned. PMID 14653780, 6299366, 7430141. Closed in the default model.
- H+ + NADPH + presqualene-PP <=> NADP+ + PPi + squalene in the endoplasmic reticulum. Presqualene Diphosphate:Farnesyl-Diphosphate Farnesyltransferase (EC 2.5.1.21), encoded by FDFT1. PMID 10449533, 1527001, 7864626, 8509416.
- 2 farnesyl-PP <=> PPi + presqualene-PP in the endoplasmic reticulum. Farnesyl-Diphosphate:Farnesyl-Diphosphate Farnesyltransferase (EC 2.5.1.21), encoded by FDFT1. PMID 11108725, 1527001, 17180682, 7864626, 8509416.
- 3 24,25-dihydrolanosterol + CO2 => 2 H2O + 3 4,4-Dimethylcholesta-8(9),14-Dien-3Beta-Ol + 4 One Carbon Unit in the cytosol. RE3180C, no gene assigned. PMID 11111101. Closed in the default model.
- H+ + NADPH + 4,4-Dimethylcholesta-8(9),14-Dien-3Beta-Ol => 4,4-dimethyl-5alpha-cholesta-8-en-3-beta-ol + NADP+ in the cytosol. Delta14-Sterol Reductase (EC 1.3.1.70), encoded by TM7SF2. PMID 11111101. Closed in the default model.
- CO2 + 3 lanosterol => 3 4,4-dimethyl-5alpha-cholesta-8,14,24-trien-3beta-ol + 2 H2O + 4 One Carbon Unit in the cytosol. RE3181C, no gene assigned. PMID 11111101. Closed in the default model.
- H2O + 1-Gamma-Linolenoyl-Cholesterol, Cholesterol-Ester (18:3, Delta 6, 9, 12) => cholesterol + gamma-linolenate + H+ in the lysosome. Hydrolysis of 1-Gamma-Linolenoyl-Cholesterol, Cholesterol-Ester (18:3, Delta 6, 9, 12) (EC 3.1.1.13), encoded by LIPA or CEL. PMID 377822. Closed in the default model.
- H2O + 1-Linoleoyl-Cholesterol, Cholesterol-Ester (18:2, Delta 9, 12) => cholesterol + H+ + linoleate in the lysosome. Hydrolysis of 1-Linoleoyl-Cholesterol, Cholesterol-Ester (18:2, Delta 9, 12) (EC 3.1.1.13), encoded by LIPA or CEL. PMID 377822. Closed in the default model.
- H2O + 1-Vaccenoyl-Cholesterol, Cholesterol-Ester (18:1, Delta 11) => cholesterol + cis-vaccenic acid + H+ in the lysosome. Hydrolysis of 1-Vaccenoyl-Cholesterol, Cholesterol-Ester (18:1, Delta 11) (EC 3.1.1.13), encoded by LIPA or CEL. PMID 377822. Closed in the default model.
- H2O + 1-Timnodnoyl-Cholesterol, Cholesterol-Ester (20:5, Delta 5,8,11,14,17) => cholesterol + EPA + H+ in the lysosome. Hydrolysis of 1-Timnodnoyl-Cholesterol, Cholesterol-Ester (20:5, Delta 5, 8, 11, 14, 17) (EC 3.1.1.13), encoded by LIPA or CEL. PMID 377822. Closed in the default model.
- H2O + Cholesteryl Arachidonate, Cholesterol-Ester (20:4, Delta 5,8,11,14) => arachidonate + cholesterol + H+ in the lysosome. Hydrolysis of Cholesteryl Arachidonate, Cholesterol-Ester (20:4, Delta 5, 8, 11, 14) (EC 3.1.1.13), encoded by LIPA or CEL. PMID 377822. Closed in the default model.
- H2O + Cholesteryl Docosahexanoate, Cholesterol-Ester (22:6, Delta 4,7,10,13,16,19) => cholesterol + DHA + H+ in the lysosome. Hydrolysis of Cholesteryl Docosahexanoate, Cholesterol-Ester (22:6, Delta 4, 7, 10, 13, 16, 19) (EC 3.1.1.13), encoded by LIPA or CEL. PMID 377822. Closed in the default model.
- (R)-mevalonate + H+ => H2O + Mevalonate-Lactone in the cytosol. Formation of Mevalonate-Lactone, no gene assigned. PMID 11522061. Closed in the default model.

Genes: HMGCS1, MVD, GGPS1, FDPS, CYP27A1, DHCR24, AACS, HMGCL, HMGCLL1, ACAT2, HMGCR, TM7SF2, NSDHL, HSD17B4, MSMO1, DHCR7, EBP, IDI1, IDI2, CYP4F8, LSS, SC5D, CYP7A1, MVK, PMVK, SQLE, FDFT1, CYP51A1, HSD17B7, LIPA, CEL